Threonine and Lysine Metabolism in Marvinbryantia formatexigens DSM 14469
Subsystem of EMBL GEMs Marvinbryantia formatexigens DSM 14469, a genome-scale metabolic model of Marvinbryantia formatexigens DSM 14469. It holds 12 reactions and 12 genes.
The model file names no subsystems; reactions are grouped by the subsystem or pathway that their identifiers have in BiGG, VMH, KEGG or MetaCyc, so a group may be only a fragment of its pathway.

1. Aspartate kinase, EC 2.7.2.4
   L-Aspartate + ATP <-> 4-Phospho-L-aspartate + ADP  (cytosol)
   Genes: WP_006861099.1

2. L-allo-threonine dehydrogenase, EC 1.1.1.381
   L-Allo-threonine + NADP+ <-> L-2-Amino-3-oxobutanoate + H+ + NADPH  (cytosol)

3. Homoserine dehydrogenase (NADPH), EC 1.1.1.3
   L-Homoserine + NADP+ <-> L-Aspartate 4-semialdehyde + H+ + NADPH  (cytosol)
   Genes: WP_006863368.1 or WP_040784583.1

4. Dihydrodipicolinate synthase
   L-Aspartate 4-semialdehyde + Pyruvate -> 2,3-Dihydrodipicolinate + H+ + 2 H2O  (cytosol)
   Genes: WP_006859803.1 or WP_006860680.1

5. Dihydrodipicolinate reductase (NADPH), EC 1.3.1.26
   2,3-Dihydrodipicolinate + H+ + NADPH -> NADP+ + 2,3,4,5-Tetrahydrodipicolinate  (cytosol)
   Genes: WP_040782132.1

6. Tetrahydrodipicolinate succinylase, EC 2.3.1.117
   H2O + Succinyl-CoA + 2,3,4,5-Tetrahydrodipicolinate -> CoA + N-Succinyl-2-L-amino-6-oxoheptanedioate  (cytosol)

7. Succinyldiaminopimelate transaminase, EC 2.6.1.17
   2-Oxoglutarate + N-Succinyl-LL-2,6-diaminoheptanedioate <-> L-Glutamate + N-Succinyl-2-L-amino-6-oxoheptanedioate  (cytosol)

8. Succinyl-diaminopimelate desuccinylase, EC 3.5.1.18
   H2O + N-Succinyl-LL-2,6-diaminoheptanedioate -> LL-2,6-Diaminoheptanedioate + Succinate  (cytosol)
   Genes: WP_006861828.1 or WP_006863567.1

9. Diaminopimelate epimerase, EC 5.1.1.7
   LL-2,6-Diaminoheptanedioate <-> Meso-2,6-Diaminoheptanedioate  (cytosol)
   Genes: WP_006863006.1

10. Diaminopimelate decarboxylase, EC 4.1.1.20
   Meso-2,6-Diaminoheptanedioate + H+ -> CO2 + L-Lysine  (cytosol)
   Genes: WP_006860846.1

11. Lysine decarboxylase, EC 4.1.1.18
   H+ + L-Lysine -> 1,5-Diaminopentane + CO2  (cytosol)
   Genes: WP_040784361.1

12. Threonine synthase, EC 4.2.3.1
   H2O + O-Phospho-L-homoserine -> Phosphate + L-Threonine  (cytosol)
   Genes: WP_006863465.1

Genes: WP_006861099.1, WP_006860846.1, WP_006863006.1, WP_040782132.1, WP_006859803.1, WP_006860680.1, WP_006863368.1, WP_040784583.1, WP_040784361.1, WP_006861828.1, WP_006863567.1, WP_006863465.1